C_acetobutylicum (DriesClose/Validation-PaRMMoSaHN): glucosinolate biosynthesis from tryptophan
Organism: an organism or community that the file does not name
7 reactions and 5 genes.

1. L-Cysteine hydrogen-sulfide-lyase (deaminating; pyruvate-forming) (rxn00566_c0), EC 4.4.1.1, 4.2.1.15
   H2O + L-Cysteine => H+ + Pyruvate + NH3 + H2S  (cytosol)
   Genes: BCPNCO_00570 or BCPNCO_02180 or BCPNCO_02185 or BCPNCO_04915 or BCPNCO_14250
   KEGG R00782; MetaNetX MNXR96994

2. L-Cystine L-Cysteine-lyase (deaminating) (rxn01735_c0), EC 4.4.1.1, 4.2.1.15
   H2O + L-Cystine <=> Pyruvate + NH3 + Thiocysteine  (cytosol)
   Genes: BCPNCO_00570 or BCPNCO_02180 or BCPNCO_02185 or BCPNCO_04915 or BCPNCO_14250
   KEGG R02408; MetaNetX MNXR96943

3. Cystathionine L-homocysteine-lyase (deaminating) (rxn00950_c0), EC 4.4.1.13, 4.4.1.6, 4.4.1.8
   H2O + Cystathionine => Pyruvate + NH3 + Homocysteine  (cytosol)
   Genes: BCPNCO_02180 or BCPNCO_02185 or BCPNCO_04915

4. Selenocystathionine L-homocysteine-lyase (deaminating) (rxn03379_c0), EC 4.4.1.13, 4.4.1.6, 4.4.1.8
   H2O + Selenocystathionine => Pyruvate + NH3 + Selenohomocysteine  (cytosol)
   Genes: BCPNCO_02180 or BCPNCO_02185 or BCPNCO_04915
   KEGG R04941; MetaNetX MNXR104316

5. S-Alkyl-L-cysteine alkylthiol-lyase (deaminating) (rxn06282_c0), EC 4.4.1.13, 4.4.1.6, 4.4.1.8
   H2O + H+ + S-Alkyl-L-cysteine => Pyruvate + NH3 + Alkyl thiol  (cytosol)
   Genes: BCPNCO_02180 or BCPNCO_02185 or BCPNCO_04915
   KEGG R02953; MetaNetX MNXR107849

6. RS-CH2-CH(NH3+)COO- thiol-lyase (deaminating) (rxn06404_c0), EC 4.4.1.13, 4.4.1.6, 4.4.1.8
   H2O + H+ + S-Aryl-L-cysteine => Pyruvate + NH3 + RSH  (cytosol)
   Genes: BCPNCO_02180 or BCPNCO_02185 or BCPNCO_04915
   KEGG R03528; MetaNetX MNXR108231

7. L-cystathionine L-homocysteine-lyase (deaminating; pyruvate-forming) (rxn15166_c0), EC 4.4.1.13, 4.4.1.6, 4.4.1.8
   H2O + (2R)-2-azaniumyl-4-{[(2R)-2-azaniumyl-2-carboxylatoethyl]sulfanyl}butanoate => Pyruvate + NH3 + Homocysteine  (cytosol)
   Genes: BCPNCO_02180 or BCPNCO_02185 or BCPNCO_04915

Genes: BCPNCO_00570, BCPNCO_02180, BCPNCO_02185, BCPNCO_04915, BCPNCO_14250